2702.489 (emmamglass/bacterialvaginosis_interactions), a genome-scale metabolic model of Gardnerella vaginalis: subsystems with one or two reactions
The model file names no subsystems; reactions are grouped by the subsystem or pathway that their identifiers have in BiGG, VMH, KEGG or MetaCyc, so a group may be only a fragment of its pathway.
Gene identifiers with a prefix, such as gvh:HMPREF9231_0611, appear to be sequence matches in KEGG and can belong to other species.

- Succinate + Q ⇌ Fumarate + QH2 in the cytosol. Complex_II (EC 1.3.5.1), encoded by gvh:HMPREF9231_0611 or gvg:HMPREF0421_20564.
- L-Malate ⇌ H2O + Fumarate in the cytosol. Fumarate Hydratase (EC 4.2.1.2), encoded by ccv:CCV52592_0433.
Subsystem: Citrate cycle (TCA cycle)

- (4S,7R)-4-Isopropenyl-7-methyl-2-oxo-oxepanone + H2O → (3S)-6-Hydroxy-3-isopropenyl-heptanoate + H+ in the cytosol. 4-isopropenyl-7-methyloxepan-2-one lactonohydrolase (EC 3.1.1.83), encoded by lmoi:VV02_08280.
Subsystem: Limonene and pinene degradation

- 2-Oxepanone + H2O → 6-Hydroxyhexanoate + H+ in the cytosol. epsilon-Caprolactone lactonohydrolase (EC 3.1.1.-, 3.1.1.17), encoded by lmoi:VV02_08280.
Subsystem: Caprolactam degradation

- L-Alanine ⇌ D-Alanine in the cytosol. ALAR (EC 5.1.1.1), encoded by rrs:RoseRS_2559 or gvg:HMPREF0421_20911.
- ATP + 2 D-Alanine → Ala-Ala + ADP + Phosphate + H+ in the cytosol. ALAALAr (EC 6.3.2.4), encoded by gvg:HMPREF0421_20313.
Subsystem: D-Alanine metabolism

- Molybdate + 5'-O-{[({[(5aR,8R,9aR)-2-amino-4-oxo-6-sulfanyl-7-sulfido-3,5,5a,8,9a,10-hexahydro-4H-pyrano[3,2-g]pteridin-8-yl]methoxy}phosphinato)oxy]phosphinato}adenosine + H+ ⇌ Mo-molybdopterin + H2O + AMP in the cytosol. Adenylyl-Molybdopterin:Molybdate Molybdate Transferase (Amp-Forming) (EC 2.10.1.1), encoded by iva:Isova_2221 or aai:AARI_04680.
Subsystem: molybdenum cofactor biosynthesis

- 2-Dehydro-3-deoxy-D-xylonate ⇌ Glycolaldehyde + Pyruvate in the cytosol. 2-Dehydro-3-Deoxy-D-Pentonate Glycolaldehyde-Lyase (Pyruvate-Forming) (EC 4.1.2.28), encoded by est:DN752_12410 or gvh:HMPREF9231_0874.
- UTP + Glucose-1-phosphate ⇌ PPi + UDP-glucose in the cytosol. GALU (EC 2.7.7.9), encoded by gvh:HMPREF9231_0746.
Subsystem: Pentose and glucuronate interconversions

- BIOT + ATP → Biotinyl-5-AMP + PPi in the cytosol. Biotin:CoA ligase (AMP-forming) (EC 6.2.1.11, 6.3.4.10, 6.3.4.11), encoded by gvh:HMPREF9231_1192 or dga:DEGR_01000.
- Apo-[carboxylase] + Biotinyl-5-AMP ⇌ Holo-[carboxylase] + AMP + 2 H+ in the cytosol. Biotinyl-5'-AMP:apo-[carboxylase] ligase (AMP-forming) (EC 6.3.4.10, 6.3.4.11, 6.3.4.15), encoded by gvh:HMPREF9231_1192 or dga:DEGR_01000.
Subsystem: Biotin metabolism

- GM2 + H2O ⇌ N-Acetyl-beta-D-galactosamine + GM3 in the cytosol. N-Acetyl-D-galactosaminyl-(N-acetylneuraminyl)-D-galactosyl-D- glucosylceramide N-acetylhexosaminohydrolase (EC 3.2.1.52), encoded by acel:acsn021_26320 or gdj:Gdia_1396.
Subsystem: Glycosphingolipid biosynthesis - ganglio series

- Glycerone-phosphate + Glyceraldehyde3-phosphate ⇌ D-fructose-1,6-bisphosphate in the cytosol. Fructose-Bisphosphate Aldolase, Putative (EC 4.1.2.13), encoded by gvg:HMPREF0421_20056.
- Reducedferredoxin + CO2 + 3 H+ ⇌ CO + Oxidizedferredoxin + H2O in the cytosol. carbon-monoxide,water:ferredoxin oxidoreductase (EC 1.2.7.4), encoded by cthm:CFE_0172.
Subsystem: Methane metabolism

- L-Ascorbate + Protein N-pros-phosphohistidine ⇌ L-Ascorbate 6-phosphate + Protein histidine in the cytosol. rxn07486 (EC 2.7.1.69), encoded by gvh:HMPREF9231_0676.
Subsystem: Ascorbate and aldarate metabolism

- O-Acetyl-L-serine + Selenide ⇌ Selenocysteine + Acetate in the cytosol. O3-Acetyl-L-serine acetate-lyase (adding hydrogen sulfide) (EC 2.5.1.47), encoded by pfla:Pflav_073950 or gvg:HMPREF0421_21031.
Subsystem: superpathway of seleno-compound metabolism

- imidazole acetol-phosphate + L-Glutamate ⇌ L-histidinol-phosphate + 2-Oxoglutarate in the cytosol. 5-Amino-2-oxopentanoate:2-oxoglutarate aminotransferase (EC 2.6.1.9), encoded by gvg:HMPREF0421_21299.
Subsystem: Histidine metabolism

- FMN + NADPH + H+ ⇌ FMNH2 + NADP in the cytosol. FMN reductase (EC 1.5.1.-, 1.5.1.29, 1.5.1.38), encoded by gvg:HMPREF0421_20229.
Subsystem: Butirosin and neomycin biosynthesis

- Acrylamide + H2O → Acrylate + NH3 in the cytosol. Acrylamidase (EC 3.5.1.4), encoded by lagg:B0E33_10030 or vei:Veis_0353.
Subsystem: Styrene degradation

- Indole-3-acetamide + H2O → Indoleacetate + NH3 in the cytosol. Indole Acetamide Hydrolase (EC 3.5.1.4), encoded by lagg:B0E33_10030 or vei:Veis_0353.
- Serotonin + Acetyl-CoA → N-Acetylserotonin + CoA + H+ in the cytosol. Acetyl-CoA:aralkylamine N-acetyltransferase (EC 2.3.1.87), encoded by sff:FOB90_08355.
Subsystem: Tryptophan metabolism

- Aminofructose 6-phosphate + ribose-5-phosphate ⇌ Iminoerythrose 4-phosphate + Sedoheptulose7-phosphate in the cytosol. 1-deoxy-1-imino-D-erythrose 4-phosphate synthase (EC 2.2.1.1), encoded by apv:Apar_0129 or gva:HMPREF0424_0902.
Subsystem: Biosynthesis of ansamycins

- Glu-tRNA(Gln) + H2O + ATP + L-Glutamine ⇌ Gln-tRNA(Gln) + ADP + Phosphate + L-Glutamate + H+ in the cytosol. Glu-Trna(Gln):L-Glutamine Amido-Ligase(Adp-Forming) (EC 6.3.5.7), encoded by gvg:HMPREF0421_20065 or gvg:HMPREF0421_20063 or gvg:HMPREF0421_20064.
- Asn-tRNA(Asn) + ADP + Phosphate + L-Glutamate + 2 H+ ⇌ Asp-tRNA(Asn) + H2O + ATP + L-Glutamine in the cytosol. Asp-tRNA(Asn):L-glutamine amido-ligase (ADP-forming) (EC 6.3.5.6), encoded by gvg:HMPREF0421_20065 or gvg:HMPREF0421_20063 or gvg:HMPREF0421_20064.
Subsystem: Aminoacyl-tRNA biosynthesis

- Alkanesulfonate + O2 + FMNH2 ⇌ RCHO + H2O + FMN + Sulfite in the cytosol. alkanesulfonate, reduced-FMN:oxygen oxidoreductase (EC 1.14.14.5), encoded by pam:PANA_1376.
Subsystem: Sulfur metabolism

- Inositol 1-phosphate + H2O → L-Inositol + Phosphate in the cytosol. 1D-myo-Inositol 1-phosphate phosphohydrolase (EC 3.1.3.25), encoded by gvg:HMPREF0421_20796.
- Inositol 4-phosphate + H2O → Phosphate + L-Inositol in the cytosol. 1D-myo-Inositol 4-phosphate phosphohydrolase (EC 3.1.3.25), encoded by gvg:HMPREF0421_20796.
Subsystem: Inositol phosphate metabolism

- (2-Naphthyl)methanol + NAD ⇌ 2-Naphthaldehyde + NADH + H+ in the cytosol. Alcohol:Nad+ Oxidoreductase (EC 1.1.1.1), encoded by gvh:HMPREF9231_0240 or gvg:HMPREF0421_20841.
- 1-Naphthalenemethanol + NAD ⇌ 1-Naphthaldehyde + NADH + H+ in the cytosol. 1-Hydroxymethylnaphthalene:Nad+ Oxidoreductase (EC 1.1.1.1), encoded by gvh:HMPREF9231_0240 or gvg:HMPREF0421_20841.
Subsystem: Naphthalene degradation

- 1-Alcohol + NAD ⇌ NADH + H+ + RCHO in the cytosol. primary_alcohol:NAD+ oxidoreductase (EC 1.1.1.1, 1.1.1.71), encoded by gvh:HMPREF9231_0240 or gvg:HMPREF0421_20841.
- 2 Acetyl-CoA ⇌ Acetoacetyl-CoA + CoA in the cytosol. Acetyl-Coa C-Acyltransferase, Putative / 3-Ketoacyl-Coa Thiolase, Putative (EC 2.3.1.9), encoded by gvh:HMPREF9231_0432.
Subsystem: Fatty Acid Degradation

- UDP-N-acetylglucosamine + Undecaprenylphosphate ⇌ Undecaprenyl diphospho N-acetyl-glucosamine + UMP in the cytosol. Udp-N-Acetyl-D-Glucosamine:Undecaprenyl-Phosphate N-Acetyl-D-Glucosamine Phosphotransferase (EC 2.7.8.33), encoded by gvg:HMPREF0421_20944.
Subsystem: enterobacterial common antigen biosynthesis

- H2O + (R)-Prunasin ⇌ Mandelonitrile + ALPHA-D-GLUCOSE in the cytosol. (R)-Prunasin beta-D-glucohydrolase (EC 3.2.1.118), encoded by noa:BKM31_32915.
- (R)-Prunasin + ALPHA-D-GLUCOSE ⇌ (R)-Amygdalin + H2O in the cytosol. amygdalin beta-glucosidase (EC 3.2.1.117), encoded by noa:BKM31_32915.
Subsystem: Cyanoamino acid metabolism

- beta-D-Glucosyl-2-coumarinate + H2O ⇌ 2-Coumarinate + beta-D-Glucose in the cytosol. Beta-D-Glucosyl-2-Coumarinate Glucohydrolase (EC 3.2.1.21), encoded by noa:BKM31_32915.
Subsystem: Phenylpropanoid biosynthesis

- Chloroacetic acid + H2O ⇌ H+ + Cl- + Glycolate in the cytosol. Chloroacetic acid halidohydrolase (EC 3.8.1.2, 3.8.1.3), encoded by gvg:HMPREF0421_20683.
Subsystem: Chlorocyclohexane and chlorobenzene degradation

- Retinol + NAD ⇌ Retinal + NADH + H+ in the cytosol. Retinol Dehydrogenase (EC 1.1.1.1, 1.1.1.105), encoded by gvg:HMPREF0421_20841.
Subsystem: Retinol metabolism

- GDP-mannose + Dolichyl phosphate + H+ ⇌ Dolichyl phosphate D-mannose + GDP in the cytosol. GDPmannose:dolichyl-phosphate O-beta-D-mannosyltransferase (EC 2.4.1.83), encoded by clg:Calag_0379.
Subsystem: N-Glycan biosynthesis

- 3-Ketolactose + H2O ⇌ 3-Keto-beta-D-galactose + beta-D-Glucose in the cytosol. 3-Ketolactose Hydrolase (EC 3.2.1.23), encoded by lrs:PX52LOC_03356.
Subsystem: lactose degradation II

- R-S-Cysteinylglycine + H2O ⇌ Glycine + R-S-Alanine in the cytosol. Cytosol Aminopeptidase (EC 3.4.11.1, 3.4.11.2, 3.4.11.23), encoded by gvg:HMPREF0421_21190.
- Cys-Gly + H2O ⇌ Glycine + L-Cysteine in the cytosol. L-cysteinylglycine dipeptidase (EC 3.4.11.1, 3.4.11.2, 3.4.11.23), encoded by gvg:HMPREF0421_21190.
Subsystem: Glutathione metabolism

- Acetyl-CoA + Butyryl-CoA ⇌ 3-Oxohexanoyl-CoA + CoA in the cytosol. Acetyl-Coa C-Acyltransferase, Putative / 3-Ketoacyl-Coa Thiolase, Putative (EC 2.3.1.16, 2.3.1.9), encoded by gvh:HMPREF9231_0432.
Subsystem: Fatty acid elongation

- H+ + H2CO3 ⇌ H2O + CO2 in the cytosol. Carbonic acid hydro-lyase (EC 4.2.1.1), encoded by gvh:HMPREF9231_0030.
Subsystem: cyanate degradation

- H2O + H+ + 5-Methylthioadenosine ⇌ 5'-Deoxy-5'-methylthioinosine + NH3 in the cytosol. S-Methyl-5'-Thioadenosine Amidohydrolase (EC 3.5.4.31), encoded by tgg:A3K92_09005.
Subsystem: S-methyl-5'-thioadenosine degradation III

- H2O + Acetyl-CoA + Acetoacetyl-CoA → CoA + H+ + HMG-CoA in the cytosol. Hydroxymethylglutaryl Coa Synthase, Mitochondrial (EC 2.3.3.10, 4.1.3.5), encoded by gvh:HMPREF9231_0430.
Subsystem: Synthesis and degradation of ketone bodies

- Estrone 3-sulfate + H2O → Estrone + Sulfate + H+ in the cytosol. Estrone 3-sulfate sulfohydrolase (EC 3.1.6.1, 3.1.6.2), encoded by vir:X953_15095.
Subsystem: Steroid hormone biosynthesis

- fructoselysine + ATP ⇌ Fructoselysine 6-phosphate + ADP + H+ in the cytosol. rxn11510 (EC 2.7.1.-, 2.7.1.218), no gene assigned.
Subsystem: fructoselysine and psicoselysine degradation

- 3 FADH2 + 4,4'-Diaponeurosporene → Dehydrosqualene + 3 FAD in the cytosol. 4,4'-Diapophytoene:Fad Oxidoreductase (EC 1.3.8.o), no gene assigned.
- Dehydrosqualene → 4,4'-Diaponeurosporene + 6 H+ in the cytosol. 4,4'-Diapophytoene:Fad Oxidoreductase (EC 1.3.8.2), no gene assigned.
Subsystem: Carotenoid biosynthesis

- 2 N5-formyl-N5-hydroxy-L-ornithine + L-Lysine + L-2,4-Diaminobutyrate + L-Glutamate + L-Arginine + 2 L-Serine + L-Tyrosine + 2 L-Threonine ⇌ ferribactin + 12 H2O in the cytosol. RXN-11126, no gene assigned.
- 11 ATP + L-Glutamate + L-Lysine + L-Arginine + 2 L-Serine + L-Tyrosine + 2 L-Threonine + L-2,4-Diaminobutyrate + 2 N5-formyl-N5-hydroxy-L-ornithine ⇌ H2O + 11 PPi + 11 AMP + 22 H+ + ferribactin in the cytosol. rxn42091_c, no gene assigned.
Subsystem: pyoverdine I biosynthesis

- 8 NAD(P)+ + (2S)-2,3-bis{[(3R,7R,11R)-3,7,11,15-tetramethylhexadecyl]oxy}propyl phosphate ⇌ 2,3-Bis-O-(geranylgeranyl)glycerol 1-phosphate + 8 NADH-P-OR-NOP + 8 H+ in the cytosol. rxn46348_c (EC 1.3.1.101), no gene assigned.
- 16 Oxidized-ferredoxins + (2S)-2,3-bis{[(3R,7R,11R)-3,7,11,15-tetramethylhexadecyl]oxy}propyl phosphate ⇌ 16 Reduced-ferredoxins + 16 H+ + 2,3-Bis-O-(geranylgeranyl)glycerol 1-phosphate in the cytosol. rxn45744_c, no gene assigned.
Subsystem: archaetidylserine and archaetidylethanolamine biosynthesis

- Undecaprenyl diphospho N-acetyl-glucosamine + UDP-N-acetyl-D-mannosamine ⇌ N-Acetyl-beta-D-mannosaminyl-1,4-N-acetyl-D- glucosaminyldiphosphoundecaprenol + UDP in the cytosol. Udp-N-Acetyl-D-Mannosamine:N-Acetyl-Beta-D-Glucosaminyldiphosphoundecaprenol Beta-1,4-N-Acetylmannosaminyltransferase (EC 2.4.1.187), no gene assigned.
Subsystem: poly(ribitol phosphate) wall teichoic acid biosynthesis I (B. subtilis)

- O2 + 3 H+ + Anthranilate + NADH-P-OR-NOP ⇌ Catechol + CO2 + NH3 + NAD(P)+ in the cytosol. Anthranilate Hydroxylase (EC 1.14.12.1), no gene assigned.
Subsystem: indole-3-acetate degradation

- Cellotetraose + 3 H2O ⇌ 4 D-Glucose in the cytosol. rxn46555_c, no gene assigned.
Subsystem: cellulose degradation I (cellulosome)

- 3-Oxopropanoate + L-Alanine ⇌ Pyruvate + beta-Alanine in the cytosol. L-Alanine:3-Oxopropanoate Aminotransferase (EC 2.6.1.18), no gene assigned.
Subsystem: beta-Alanine metabolism

- 2 Farnesyldiphosphate + NADH-P-OR-NOP ⇌ 2 PPi + H+ + Supraene + NAD(P)+ in the cytosol. squalene synthase (EC 2.5.1.21), no gene assigned.
Subsystem: superpathway of ergosterol biosynthesis I

- H2O + 2 H+ + Citrulline ⇌ CO2 + NH3 + Ornithine in the cytosol. L-Citrulline N5-carbamoyldihydrolase (EC 3.5.1.20), no gene assigned.
Subsystem: L-proline biosynthesis II (from arginine)

- 3 H+ + H2S + L-Aspartate4-semialdehyde + 2 Reduced-ferredoxins ⇌ H2O + Homocysteine + 2 Oxidized-ferredoxins in the cytosol. rxn41427_c (EC 2.8.1.m), no gene assigned.
Subsystem: L-methionine biosynthesis IV (archaea)

- 3 H2O + H2S + 6 Oxidized-ferredoxins ⇌ 6 H+ + Sulfite + 6 Reduced-ferredoxins in the cytosol. SULFITE-REDUCTASE-FERREDOXIN-RXN (EC 1.8.7.1), no gene assigned.
Subsystem: assimilatory sulfate reduction II

- Pyruvate + Hypotaurine ⇌ 2-sulfinoacetaldehyde + L-Alanine in the cytosol. rxn42436_c (EC 2.6.1.77), no gene assigned.
- 2-sulfinoacetaldehyde + H2O ⇌ Acetaldehyde + Sulfite in the cytosol. rxn44232_c, no gene assigned.
Subsystem: hypotaurine degradation

- Glycerol-3-phosphate + strcoa ⇌ 1-octadecanoyl-sn-glycerol 3-phosphate + CoA in the cytosol. Acyl-Coa:Sn-Glycerol-3-Phosphate 1-O-Acyltransferase (EC 2.3.1.15), no gene assigned.
Subsystem: superpathway of phospholipid biosynthesis I (bacteria)

- 2 Fe2+ [extracellular] ⇌ 2 Fe2+ [cytosol]. RXN-9458.ce, no gene assigned.
Subsystem: iron reduction and absorption

- NAD + 2 H2 + 2 Oxidized-ferredoxins ⇌ NADH + 3 H+ + 2 Reduced-ferredoxins in the cytosol. bifurcating [FeFe] hydrogenase (EC 1.12.1.4), no gene assigned.
Subsystem: hydrogen production I